AGORA 1.03 Mycobacterium fortuitum subsp. fortuitum DSM 46621: Urea cycle
Organism: Mycobacterium fortuitum subsp. fortuitum DSM 46621
7 reactions and 10 genes.

reaction | equation | compartment | EC | gene rule | PMID
N-acetylglutamate synthase | Acetyl-CoA + L-glutamate(1-) => N-acetyl-L-glutamate(2-) + CoA + H+ | cytosol | 2.3.1.1 | 1214102.3.peg.3768 | -
Acetylornithine deacetylase, reversible | N(2)-acetyl-L-ornithine + H2O <=> acetate + Ornithine | cytosol | - | g.25575.CDS.2612 or (g.25575.CDS.1387 or g.25575.CDS.963) | -
L Citrulline N5 carbamoyldihydrolase | L-citrulline + H2O + 2 H+ <=> CO2 + Ammonium + Ornithine | cytosol | - | g.25575.CDS.4212 | -
ornithine carbamoyltransferase | Carbamoyl phosphate + Ornithine <=> L-citrulline + H+ + phosphate | cytosol | 2.1.3.3 | g.25575.CDS.3760 | -
Ornithine Decarboxylase | H+ + Ornithine => CO2 + Putrescine | cytosol | 4.1.1.17 | g.25575.CDS.5273 or (g.25575.CDS.5495 or g.25575.CDS.3744) | -
N-acetyl-g-glutamyl-phosphate reductase | 2-acetamido-5-oxopentanoate + NADP+ + phosphate <=> N-acetyl-L-gamma-glutamyl phosphate(3-) + H+ + NADPH | cytosol | 1.2.1.38 | 1214102.3.peg.3769 | -
L-Glutamate 5-Semialdehyde Dehydratase (Spontaneous) | L-Glutamate 5-semialdehyde => 1-Pyrroline-5-carboxylate + H2O + H+ | cytosol | - | unknown gene | -

Genes: 1214102.3.peg.3768, g.25575.CDS.2612, g.25575.CDS.1387, g.25575.CDS.963, 1214102.3.peg.3769, g.25575.CDS.4212, g.25575.CDS.3760, g.25575.CDS.5273, g.25575.CDS.5495, g.25575.CDS.3744